One subsystem of Skeletal Muscle ['T3(81363)'] (ACabbia/tissueModels-distance), a genome-scale metabolic model of an organism or community that the file does not name: 12 reactions and 12 genes.
The model file names no subsystems; reactions are grouped by the subsystem or pathway that their identifiers have in BiGG, VMH, KEGG or MetaCyc, so a group may be only a fragment of its pathway.

- H2O + 1-phosphatidyl-1D-myo-inositol 4,5-bisphosphate ⇌ 5 H+ + 1-phosphatidyl-1D-myo-inositol 5-phosphate(3-) + phosphate in the nucleus. RE1447 (EC 3.1.3.66, 3.1.3.78), no gene assigned.
- H2O + 1-phosphatidyl-1D-myo-inositol 5-phosphate(3-) ⇌ 1-phosphatidyl-1D-myo-inositol(1-) + phosphate in the nucleus. RE1448, no gene assigned.
- ATP(4-) + 4 H+ + 1-phosphatidyl-1D-myo-inositol 5-phosphate(3-) → ADP(3-) + 1-phosphatidyl-1D-myo-inositol 4,5-bisphosphate in the Golgi apparatus. RE2972 (EC 2.7.1.149), encoded by HGNC:8983 or HGNC:8984.
- ATP(4-) + 1-phosphatidyl-1D-myo-inositol 5-phosphate(3-) → ADP(3-) + H+ + 1-phosphatidyl-1D-myo-inositol 3,5-bisphosphate(5-) in the Golgi apparatus. RE2973, encoded by HGNC:8971 or HGNC:8972 or HGNC:8973.
- ATP(4-) + 1-phosphatidyl-1D-myo-inositol 3,5-bisphosphate(5-) → ADP(3-) + H+ + 1-phosphatidyl-1D-myo-inositol 3,4,5-trisphosphate(7-) in the Golgi apparatus. RE1957, encoded by HGNC:8994 or HGNC:8995 or HGNC:8996.
- ATP(4-) + 1-phosphatidyl-1D-myo-inositol 3-phosphate(3-) → ADP(3-) + H+ + 1-phosphatidyl-1D-myo-inositol 3,5-bisphosphate(5-) in the Golgi apparatus. RE2974 (EC 2.7.1.150), encoded by HGNC:8994 or HGNC:8995 or HGNC:8996.
- H2O + 1-phosphatidyl-1D-myo-inositol 3-phosphate(3-) ⇌ 1-phosphatidyl-1D-myo-inositol(1-) + phosphate in the cytoplasm. RE3270, no gene assigned.
- H2O + 1-phosphatidyl-1D-myo-inositol(1-) ⇌ H+ + myo-inositol + phosphatidate(2-) in the cytoplasm. RE3273, encoded by HGNC:9068.
- H2O + 1-phosphatidyl-1D-myo-inositol 4,5-bisphosphate ⇌ 5 H+ + 1-phosphatidyl-1D-myo-inositol 5-phosphate(3-) + phosphate in the mitochondrion. RE1447 (EC 3.1.3.66, 3.1.3.78), no gene assigned.
- ATP(4-) + 4 H+ + 1-phosphatidyl-1D-myo-inositol 5-phosphate(3-) → ADP(3-) + 1-phosphatidyl-1D-myo-inositol 4,5-bisphosphate in the mitochondrion. RE2972 (EC 2.7.1.149), encoded by HGNC:8983 or HGNC:8984.
- ATP(4-) + 1-phosphatidyl-1D-myo-inositol 3,5-bisphosphate(5-) → ADP(3-) + H+ + 1-phosphatidyl-1D-myo-inositol 3,4,5-trisphosphate(7-) in the endoplasmic reticulum. RE1957, encoded by HGNC:23786 or HGNC:8997 or HGNC:8998.
- H2O + 1-phosphatidyl-1D-myo-inositol 3,4,5-trisphosphate(7-) ⇌ 1-phosphatidyl-1D-myo-inositol 3,5-bisphosphate(5-) + phosphate in the endoplasmic reticulum. RE3268, no gene assigned.

Subsystem: PHOSPHATIDYLINOSITOL PHOSPHATE METABOLISM